AGORA2 Staphylococcus epidermidis W23144: Starch and sucrose metabolism
Organism: Staphylococcus epidermidis W23144
12 reactions and 6 genes.

1. Maltodextrin glucosidase (dextrin), EC 3.2.1.20
   Dextrin + 5 H2O → 6 D-glucose  (cytosol)
   Genes: WP_002446500.1
   MetaNetX MNXR94314

2. Sucrose:sucrose 1F-beta-D-fructosyltransferase
   2 Sucrose ⇌ 1F-beta-D-Fructosylsucrose + D-glucose  (cytosol)
   Genes: WP_002447468.1 or HMPREF0791_RS02625

3. beta-fructofuranosidase, EC 3.2.1.26
   H2O + Sucrose 6-phosphate → D-Fructose + D-Glucose 6-phosphate  (cytosol)
   MetaNetX MNXR82862

4. 3 phospho D glyceroyl phosphate alpha D glucose 1 phosphate 6 phosphotransferase
   3-Phospho-D-glyceroyl phosphate + D-Glucose 1-phosphate ⇌ 3-Phospho-D-glycerate + Alpha-D-Glucose 1,6-bisphosphate  (cytosol)
   Genes: HMPREF0791_RS06800 or WP_002446661.1
   MetaNetX MNXR33785

5. Isomaltose 6-alpha-D-glucanohydrolase, EC 3.2.1.10
   H2O + Isomaltose, Brachiose → 2 D-glucose  (cytosol)
   Genes: WP_002446500.1
   MetaNetX MNXR93734

6. maltose-6-phosphate hydrolase, EC 3.2.1.122
   H2O + Maltose 6-phosphate → D-Glucose 6-phosphate + D-glucose  (cytosol)
   MetaNetX MNXR93691

7. Maltodextrin glucosidase (maltoheptaose), EC 3.2.1.1
   H2O + maltoheptaose → D-glucose + Maltohexaose  (cytosol)
   Genes: WP_002446500.1
   MetaNetX MNXR94230

8. Maltodextrin glucosidase (maltohexaose), EC 3.2.1.1
   H2O + Maltohexaose → D-glucose + maltopentaose  (cytosol)
   Genes: WP_002446500.1
   MetaNetX MNXR94229

9. Maltodextrin glucosidase (maltopentaose), EC 3.2.1.1
   H2O + maltopentaose → D-glucose + Maltotetraose  (cytosol)
   Genes: WP_002446500.1
   MetaNetX MNXR93798

10. Maltodextrin glucosidase (maltotetraose), EC 3.2.1.1
   H2O + Maltotetraose → D-glucose + maltotriose  (cytosol)
   Genes: WP_002446500.1
   MetaNetX MNXR94228

11. Maltodextrin Glucosidase (Maltotriose), EC 3.2.1.20
   H2O + maltotriose → D-glucose + Maltose  (cytosol)
   Genes: WP_002446500.1
   MetaNetX MNXR101619

12. Alpha-Glucosidase, EC 3.2.1.20
   H2O + Maltose → 2 D-glucose  (cytosol)
   Genes: WP_002446500.1 or HMPREF0791_RS07685
   KEGG R00028; MetaNetX MNXR101350